A KEGG organism pathway
Organism: Leisingera sp. M523 (Prokaryotes > Bacteria > Alphaproteobacteria > Leisingera)
The steps and any description are KEGG's general ones. This genome's genes are matched to them by orthology.

## Reaction sequence 1
Step 1: Pyruvate => (S)-2-Acetolactate. (S)-2-Acetolactate + CO2 <=> 2 Pyruvate (R00226, EC 2.2.1.6). Catalysed by acetolactate synthase I/II/III large subunit: K3557_02245, K3557_09840, K3557_10740; acetolactate synthase I/III small subunit: ilvN (K3557_10745).
Step 2: (S)-2-Acetolactate <=> 3-Hydroxy-3-methyl-2-oxobutanoic acid (R05071, EC 1.1.1.86). Catalysed by ketol-acid reductoisomerase: ilvC (K3557_03525).
Step 3: 3-Hydroxy-3-methyl-2-oxobutanoic acid => (R)-2,3-Dihydroxy-3-methylbutanoate. (R)-2,3-Dihydroxy-3-methylbutanoate + NADP+ <=> 3-Hydroxy-3-methyl-2-oxobutanoic acid + NADPH + H+ (R04440, EC 1.1.1.86). Catalysed by ketol-acid reductoisomerase: ilvC.
  Alternative to steps 2-3: (S)-2-Acetolactate => (R)-2,3-Dihydroxy-3-methylbutanoate. (R)-2,3-Dihydroxy-3-methylbutanoate + NADP+ <=> (S)-2-Acetolactate + NADPH + H+ (R04439, EC 1.1.1.86). Catalysed by ketol-acid reductoisomerase: ilvC.
Step 4: (R)-2,3-Dihydroxy-3-methylbutanoate => 3-Methyl-2-oxobutanoic acid. (R)-2,3-Dihydroxy-3-methylbutanoate <=> 3-Methyl-2-oxobutanoic acid + H2O (R04441, EC 4.2.1.9). Catalysed by dihydroxy-acid dehydratase: ilvD (K3557_16075).
Step 5: 3-Methyl-2-oxobutanoic acid <=> L-Valine. L-Valine + 2-Oxoglutarate <=> 3-Methyl-2-oxobutanoic acid + L-Glutamate (R01214, EC 2.6.1.42). Catalysed by branched-chain amino acid aminotransferase: K3557_14055, K3557_18375, K3557_18860.
Step 6: New starting compound: 2-Oxobutanoate => (S)-2-Aceto-2-hydroxybutanoate. Pyruvate + 2-Oxobutanoate <=> (S)-2-Aceto-2-hydroxybutanoate + CO2 (R08648, EC 2.2.1.6). Catalysed by acetolactate synthase I/II/III large subunit: K3557_02245, K3557_09840, K3557_10740; acetolactate synthase I/III small subunit: ilvN.
Step 7: (S)-2-Aceto-2-hydroxybutanoate <=> (R)-3-Hydroxy-3-methyl-2-oxopentanoate (R05069, EC 1.1.1.86). Catalysed by ketol-acid reductoisomerase: ilvC.
Step 8: (R)-3-Hydroxy-3-methyl-2-oxopentanoate => (R)-2,3-Dihydroxy-3-methylpentanoate. (R)-2,3-Dihydroxy-3-methylpentanoate + NADP+ <=> (R)-3-Hydroxy-3-methyl-2-oxopentanoate + NADPH + H+ (R05068, EC 1.1.1.86). Catalysed by ketol-acid reductoisomerase: ilvC.
Step 9: (R)-2,3-Dihydroxy-3-methylpentanoate => (S)-3-Methyl-2-oxopentanoic acid. (R)-2,3-Dihydroxy-3-methylpentanoate <=> (S)-3-Methyl-2-oxopentanoic acid + H2O (R05070, EC 4.2.1.9). Catalysed by dihydroxy-acid dehydratase: ilvD.
Step 10: (S)-3-Methyl-2-oxopentanoic acid <=> L-Isoleucine. L-Isoleucine + 2-Oxoglutarate <=> (S)-3-Methyl-2-oxopentanoic acid + L-Glutamate (R02199, EC 2.6.1.42). Catalysed by branched-chain amino acid aminotransferase: K3557_14055, K3557_18375, K3557_18860.

## Reaction sequence 2
Step 1: L-Aspartate => 4-Phospho-L-aspartate. ATP + L-Aspartate <=> ADP + 4-Phospho-L-aspartate (R00480, EC 2.7.2.4). Catalysed by aspartate kinase: K3557_10425.
Step 2: 4-Phospho-L-aspartate => L-Aspartate 4-semialdehyde. L-Aspartate 4-semialdehyde + Orthophosphate + NADP+ <=> 4-Phospho-L-aspartate + NADPH + H+ (R02291, EC 1.2.1.11). Catalysed by aspartate-semialdehyde dehydrogenase: K3557_20250.
Step 3: L-Aspartate 4-semialdehyde => (2S,4S)-4-Hydroxy-2,3,4,5-tetrahydrodipicolinate. L-Aspartate 4-semialdehyde + Pyruvate <=> (2S,4S)-4-Hydroxy-2,3,4,5-tetrahydrodipicolinate + H2O (R10147, EC 4.3.3.7). Catalysed by 4-hydroxy-tetrahydrodipicolinate synthase: dapA (K3557_15820).
Step 4: (2S,4S)-4-Hydroxy-2,3,4,5-tetrahydrodipicolinate => 2,3,4,5-Tetrahydrodipicolinate. 2,3,4,5-Tetrahydrodipicolinate + NAD+ + H2O <=> (2S,4S)-4-Hydroxy-2,3,4,5-tetrahydrodipicolinate + NADH + H+ (R04198, EC 1.17.1.8). Catalysed by 4-hydroxy-tetrahydrodipicolinate reductase: dapB (K3557_17865). Alternatively: 2,3,4,5-Tetrahydrodipicolinate + NADP+ + H2O <=> (2S,4S)-4-Hydroxy-2,3,4,5-tetrahydrodipicolinate + NADPH + H+ (R04199, EC 1.17.1.8). Catalysed by 4-hydroxy-tetrahydrodipicolinate reductase: dapB.
Step 5: 2,3,4,5-Tetrahydrodipicolinate => N-Succinyl-2-L-amino-6-oxoheptanedioate. Succinyl-CoA + 2,3,4,5-Tetrahydrodipicolinate + H2O <=> CoA + N-Succinyl-2-L-amino-6-oxoheptanedioate (R04365, EC 2.3.1.117). Catalysed by 2,3,4,5-tetrahydropyridine-2,6-dicarboxylate N-succinyltransferase: dapD (K3557_18035).
Step 6: N-Succinyl-2-L-amino-6-oxoheptanedioate => N-Succinyl-LL-2,6-diaminoheptanedioate. N-Succinyl-LL-2,6-diaminoheptanedioate + 2-Oxoglutarate <=> N-Succinyl-2-L-amino-6-oxoheptanedioate + L-Glutamate (R04475, EC 2.6.1.17). Catalysed by acetylornithine/N-succinyldiaminopimelate aminotransferase: K3557_04500.
Step 7: N-Succinyl-LL-2,6-diaminoheptanedioate => LL-2,6-Diaminoheptanedioate. N-Succinyl-LL-2,6-diaminoheptanedioate + H2O <=> Succinate + LL-2,6-Diaminoheptanedioate (R02734, EC 3.5.1.18). Catalysed by succinyl-diaminopimelate desuccinylase: dapE (K3557_18070).
Step 8: LL-2,6-Diaminoheptanedioate <=> meso-2,6-Diaminoheptanedioate (R02735, EC 5.1.1.7). Catalysed by diaminopimelate epimerase: dapF (K3557_19330).
Step 9: meso-2,6-Diaminoheptanedioate => L-Lysine. meso-2,6-Diaminoheptanedioate <=> L-Lysine + CO2 (R00451, EC 4.1.1.20). Catalysed by diaminopimelate decarboxylase: lysA (K3557_14380).

## Reaction sequence 3
Step 1: Phosphoenolpyruvate + D-Erythrose 4-phosphate => 2-Dehydro-3-deoxy-D-arabino-heptonate 7-phosphate. Phosphoenolpyruvate + D-Erythrose 4-phosphate + H2O <=> 2-Dehydro-3-deoxy-D-arabino-heptonate 7-phosphate + Orthophosphate (R01826, EC 2.5.1.54). Catalysed by 3-deoxy-7-phosphoheptulonate synthase: K3557_08645, K3557_16595.
Step 2: 2-Dehydro-3-deoxy-D-arabino-heptonate 7-phosphate => 3-Dehydroquinate. 2-Dehydro-3-deoxy-D-arabino-heptonate 7-phosphate <=> 3-Dehydroquinate + Orthophosphate (R03083, EC 4.2.3.4). Catalysed by 3-dehydroquinate synthase: aroB (K3557_07270).
Step 3: 3-Dehydroquinate => 3-Dehydroshikimate. 3-Dehydroquinate <=> 3-Dehydroshikimate + H2O (R03084, EC 4.2.1.10). Catalysed by 3-dehydroquinate dehydratase II: aroQ (K3557_08310).
Step 4: 3-Dehydroshikimate => Shikimate. Shikimate + NADP+ <=> 3-Dehydroshikimate + NADPH + H+ (R02413, EC 1.1.1.25). Catalysed by shikimate dehydrogenase: K3557_18760.
Step 5: Shikimate => Shikimate 3-phosphate. ATP + Shikimate <=> ADP + Shikimate 3-phosphate (R02412, EC 2.7.1.71). Catalysed by shikimate kinase: K3557_07265.
Step 6: Shikimate 3-phosphate => 5-O-(1-Carboxyvinyl)-3-phosphoshikimate. Phosphoenolpyruvate + Shikimate 3-phosphate <=> Orthophosphate + 5-O-(1-Carboxyvinyl)-3-phosphoshikimate (R03460, EC 2.5.1.19). Catalysed by 3-phosphoshikimate 1-carboxyvinyltransferase: aroA (K3557_00760).
Step 7: 5-O-(1-Carboxyvinyl)-3-phosphoshikimate => Chorismate. 5-O-(1-Carboxyvinyl)-3-phosphoshikimate <=> Chorismate + Orthophosphate (R01714, EC 4.2.3.5). Catalysed by chorismate synthase: aroC (K3557_19265).

## Reaction sequence 4
Step 1: Chorismate => Anthranilate. Chorismate + Ammonia <=> Anthranilate + Pyruvate + H2O (R00985, EC 4.1.3.27). Catalysed by anthranilate synthase component I: trpE (K3557_08245); anthranilate synthase component II: K3557_08235. Alternatively: Chorismate + L-Glutamine <=> Anthranilate + Pyruvate + L-Glutamate (R00986, EC 4.1.3.27). Catalysed by anthranilate synthase component I: trpE; anthranilate synthase component II: K3557_08235.
Step 2: Anthranilate => N-(5-Phospho-D-ribosyl)anthranilate. N-(5-Phospho-D-ribosyl)anthranilate + Diphosphate <=> Anthranilate + 5-Phospho-alpha-D-ribose 1-diphosphate (R01073, EC 2.4.2.18). Catalysed by anthranilate phosphoribosyltransferase: trpD (K3557_08230).
Step 3: N-(5-Phospho-D-ribosyl)anthranilate <=> 1-(2-Carboxyphenylamino)-1-deoxy-D-ribulose 5-phosphate (R03509, EC 5.3.1.24). Catalysed by phosphoribosylanthranilate isomerase: K3557_02145.
Step 4: 1-(2-Carboxyphenylamino)-1-deoxy-D-ribulose 5-phosphate => Indoleglycerol phosphate. 1-(2-Carboxyphenylamino)-1-deoxy-D-ribulose 5-phosphate <=> Indoleglycerol phosphate + CO2 + H2O (R03508, EC 4.1.1.48). Catalysed by indole-3-glycerol phosphate synthase: trpC (K3557_08220).
Step 5: Indoleglycerol phosphate => L-Tryptophan. L-Serine + Indoleglycerol phosphate <=> L-Tryptophan + D-Glyceraldehyde 3-phosphate + H2O (R02722, EC 4.2.1.20). Catalysed by tryptophan synthase alpha chain: trpA (K3557_02175); tryptophan synthase beta chain: trpB (K3557_02150).

## Reaction sequence 5
Step 1: L-Glutamate => N-Acetyl-L-glutamate. Acetyl-CoA + L-Glutamate <=> CoA + N-Acetyl-L-glutamate (R00259, EC 2.3.1.1). Catalysed by glutamate N-acetyltransferase / amino-acid N-acetyltransferase: argJ (K3557_19055).
Step 2: N-Acetyl-L-glutamate => N-Acetyl-L-glutamate 5-phosphate. ATP + N-Acetyl-L-glutamate <=> ADP + N-Acetyl-L-glutamate 5-phosphate (R02649, EC 2.7.2.8). Catalysed by acetylglutamate kinase: argB (K3557_16520).
Step 3: N-Acetyl-L-glutamate 5-phosphate => N-Acetyl-L-glutamate 5-semialdehyde. N-Acetyl-L-glutamate 5-semialdehyde + Orthophosphate + NADP+ <=> N-Acetyl-L-glutamate 5-phosphate + NADPH + H+ (R03443, EC 1.2.1.38). Catalysed by N-acetyl-gamma-glutamyl-phosphate reductase: argC (K3557_08150).
Step 4: N-Acetyl-L-glutamate 5-semialdehyde => N-Acetylornithine. N-Acetylornithine + 2-Oxoglutarate <=> N-Acetyl-L-glutamate 5-semialdehyde + L-Glutamate (R02283, EC 2.6.1.11). Catalysed by acetylornithine/N-succinyldiaminopimelate aminotransferase: K3557_04500.
Step 5: N-Acetylornithine => L-Ornithine. N-Acetylornithine + H2O <=> Acetate + L-Ornithine (R00669, EC 3.5.1.16). Catalysed by acetylornithine deacetylase: argE (K3557_11575). Alternatively: N-Acetylornithine + L-Glutamate <=> L-Ornithine + N-Acetyl-L-glutamate (R02282, EC 2.3.1.35). Catalysed by glutamate N-acetyltransferase / amino-acid N-acetyltransferase: argJ.

## Reaction sequence 6
Step 1: Glycerone phosphate <=> D-Glyceraldehyde 3-phosphate. D-Glyceraldehyde 3-phosphate <=> Glycerone phosphate (R01015, EC 5.3.1.1). Catalysed by triosephosphate isomerase (TIM): tpiA (K3557_10940).
Step 2: D-Glyceraldehyde 3-phosphate <=> 3-Phospho-D-glyceroyl phosphate. D-Glyceraldehyde 3-phosphate + Orthophosphate + NAD+ <=> 3-Phospho-D-glyceroyl phosphate + NADH + H+ (R01061, EC 1.2.1.12). Catalysed by glyceraldehyde 3-phosphate dehydrogenase (phosphorylating): K3557_02970, gap (K3557_08070), gap (K3557_13910).
Step 3: 3-Phospho-D-glyceroyl phosphate <=> 3-Phospho-D-glycerate. ATP + 3-Phospho-D-glycerate <=> ADP + 3-Phospho-D-glyceroyl phosphate (R01512, EC 2.7.2.3). Catalysed by phosphoglycerate kinase: K3557_07870.
Step 4: 3-Phospho-D-glycerate <=> 2-Phospho-D-glycerate. 2-Phospho-D-glycerate <=> 3-Phospho-D-glycerate (R01518, EC 5.4.2.12). Catalysed by 2,3-bisphosphoglycerate-independent phosphoglycerate mutase: gpmI (K3557_20075).
Step 5: 2-Phospho-D-glycerate <=> Phosphoenolpyruvate. 2-Phospho-D-glycerate <=> Phosphoenolpyruvate + H2O (R00658, EC 4.2.1.11). Catalysed by enolase 1/2/3: eno (K3557_06360).
Step 6: Phosphoenolpyruvate => Pyruvate. ATP + Pyruvate <=> ADP + Phosphoenolpyruvate (R00200, EC 2.7.1.40). Catalysed by pyruvate kinase: pyk (K3557_01940).

## Reaction sequence 7
Step 1: D-Fructose 6-phosphate + D-Glyceraldehyde 3-phosphate <=> D-Erythrose 4-phosphate + D-Xylulose 5-phosphate (R01067, EC 2.2.1.1). Catalysed by transketolase: tkt (K3557_08085).
Step 2: D-Erythrose 4-phosphate + D-Fructose 6-phosphate <=> Sedoheptulose 7-phosphate + D-Glyceraldehyde 3-phosphate. Sedoheptulose 7-phosphate + D-Glyceraldehyde 3-phosphate <=> D-Erythrose 4-phosphate + D-Fructose 6-phosphate (R08575, EC 2.2.1.2). Catalysed by transaldolase: fsa (K3557_03095).
Step 3: Sedoheptulose 7-phosphate + D-Glyceraldehyde 3-phosphate <=> D-Ribose 5-phosphate + D-Xylulose 5-phosphate (R01641, EC 2.2.1.1). Catalysed by transketolase: tkt.
Step 4: D-Xylulose 5-phosphate <=> D-Ribulose 5-phosphate. D-Ribulose 5-phosphate <=> D-Xylulose 5-phosphate (R01529, EC 5.1.3.1). Catalysed by ribulose-phosphate 3-epimerase: rpe (K3557_13945).
Step 5: D-Ribulose 5-phosphate <=> D-Ribose 5-phosphate. D-Ribose 5-phosphate <=> D-Ribulose 5-phosphate (R01056, EC 5.3.1.6). Catalysed by ribose 5-phosphate isomerase A: rpiA (K3557_04785).

## Reaction sequence 8
Step 1: 3-Phospho-D-glycerate <=> 3-Phosphonooxypyruvate. 3-Phospho-D-glycerate + NAD+ <=> 3-Phosphonooxypyruvate + NADH + H+ (R01513, EC 1.1.1.95). Catalysed by D-3-phosphoglycerate dehydrogenase / 2-oxoglutarate reductase: serA (K3557_17955).
Step 2: 3-Phosphonooxypyruvate <=> O-Phospho-L-serine. O-Phospho-L-serine + 2-Oxoglutarate <=> 3-Phosphonooxypyruvate + L-Glutamate (R04173, EC 2.6.1.52). Catalysed by phosphoserine aminotransferase: K3557_17960.
Step 3: O-Phospho-L-serine => L-Serine. O-Phospho-L-serine + H2O <=> L-Serine + Orthophosphate (R00582, EC 3.1.3.3). Catalysed by phosphoserine phosphatase: serB (K3557_17965).

## Reaction sequence 9
Step 1: Oxaloacetate + Acetyl-CoA => Citrate. Citrate + CoA <=> Acetyl-CoA + H2O + Oxaloacetate (R00351, EC 2.3.3.1). Catalysed by citrate synthase: K3557_08190.
Step 2: Citrate => Isocitrate. Citrate <=> cis-Aconitate + H2O (R01325, EC 4.2.1.3). Catalysed by aconitate hydratase A / 2-methylisocitrate dehydratase: acnA (K3557_07505). Then: Isocitrate <=> cis-Aconitate + H2O (R01900, EC 4.2.1.3). Catalysed by aconitate hydratase A / 2-methylisocitrate dehydratase: acnA. Alternatively: Citrate <=> Isocitrate (R01324, EC 4.2.1.3). Catalysed by aconitate hydratase A / 2-methylisocitrate dehydratase: acnA.
Step 3: Isocitrate => 2-Oxoglutarate. Isocitrate + NADP+ <=> Oxalosuccinate + NADPH + H+ (R01899, EC 1.1.1.42). Catalysed by isocitrate dehydrogenase: K3557_13115. Then: Oxalosuccinate <=> 2-Oxoglutarate + CO2 (R00268, EC 1.1.1.42). Catalysed by isocitrate dehydrogenase: K3557_13115. Alternatively: Isocitrate + NADP+ <=> 2-Oxoglutarate + CO2 + NADPH + H+ (R00267, EC 1.1.1.42). Catalysed by isocitrate dehydrogenase: K3557_13115.

## Reaction sequence 10
Step 1: L-Glutamate => L-Glutamyl 5-phosphate. ATP + L-Glutamate <=> ADP + L-Glutamyl 5-phosphate (R00239, EC 2.7.2.11). Catalysed by glutamate 5-kinase: proB (K3557_08355).
Step 2: L-Glutamyl 5-phosphate => L-Glutamate 5-semialdehyde. L-Glutamate 5-semialdehyde + Orthophosphate + NADP+ <=> L-Glutamyl 5-phosphate + NADPH + H+ (R03313, EC 1.2.1.41). Catalysed by glutamate-5-semialdehyde dehydrogenase: K3557_08350.
Step 3: L-Glutamate 5-semialdehyde => (S)-1-Pyrroline-5-carboxylate. L-Glutamate 5-semialdehyde <=> (S)-1-Pyrroline-5-carboxylate + H2O (R03314). Non-enzymatic.
Step 4: (S)-1-Pyrroline-5-carboxylate => L-Proline. L-Proline + NADP+ <=> (S)-1-Pyrroline-5-carboxylate + NADPH + H+ (R01251, EC 1.5.1.2). Catalysed by pyrroline-5-carboxylate reductase: K3557_00245, proC (K3557_04275), proC (K3557_13445).

## Reaction sequence 11
Step 1: Carbamoyl phosphate + L-Ornithine => L-Citrulline. Carbamoyl phosphate + L-Ornithine <=> Orthophosphate + L-Citrulline (R01398, EC 2.1.3.3). Catalysed by ornithine carbamoyltransferase: argF (K3557_04505).
Step 2: L-Citrulline + L-Aspartate => N-(L-Arginino)succinate. ATP + L-Citrulline + L-Aspartate <=> AMP + Diphosphate + N-(L-Arginino)succinate (R01954, EC 6.3.4.5). Catalysed by argininosuccinate synthase: K3557_18880.
Step 3: N-(L-Arginino)succinate => L-Arginine + Fumarate. N-(L-Arginino)succinate <=> Fumarate + L-Arginine (R01086, EC 4.3.2.1). Catalysed by argininosuccinate lyase: argH (K3557_14390).

## Reaction sequence 12
Step 1: L-Serine => O-Acetyl-L-serine. L-Serine + Acetyl-CoA <=> O-Acetyl-L-serine + CoA (R00586, EC 2.3.1.30). Catalysed by serine O-acetyltransferase: cysE (K3557_07835).
Step 2: O-Acetyl-L-serine + Hydrogen sulfide => L-Cysteine. O-Acetyl-L-serine + Hydrogen sulfide <=> L-Cysteine + Acetate (R00897, EC 2.5.1.47). Catalysed by cysteine synthase: K3557_00345, K3557_07205, cysK (K3557_07840).

## Reaction sequence 13 (genes listed for only part of it)
Step 1: 5-Phospho-alpha-D-ribose 1-diphosphate => 1-(5-Phospho-D-ribosyl)-ATP. 1-(5-Phospho-D-ribosyl)-ATP + Diphosphate <=> ATP + 5-Phospho-alpha-D-ribose 1-diphosphate (R01071, EC 2.4.2.17). Catalysed by ATP phosphoribosyltransferase: hisG (K3557_12970); ATP phosphoribosyltransferase regulatory subunit: K3557_12975.
Step 2: 1-(5-Phospho-D-ribosyl)-ATP => Phosphoribosyl-AMP. 1-(5-Phospho-D-ribosyl)-ATP + H2O <=> Phosphoribosyl-AMP + Diphosphate (R04035, EC 3.6.1.31). Catalysed by phosphoribosyl-ATP pyrophosphohydrolase: K3557_12015.
Step 3: Phosphoribosyl-AMP => 5-(5-Phospho-D-ribosylaminoformimino)-1-(5-phosphoribosyl)-imidazole-4-carboxamide. Phosphoribosyl-AMP + H2O <=> 5-(5-Phospho-D-ribosylaminoformimino)-1-(5-phosphoribosyl)-imidazole-4-carboxamide (R04037, EC 3.5.4.19). Catalysed by phosphoribosyl-AMP cyclohydrolase: hisI (K3557_09320).
Step 4: 5-(5-Phospho-D-ribosylaminoformimino)-1-(5-phosphoribosyl)-imidazole-4-carboxamide <=> N-(5'-Phospho-D-1'-ribulosylformimino)-5-amino-1-(5''-phospho-D-ribosyl)-4-imidazolecarboxamide (R04640, EC 5.3.1.16). Catalysed by phosphoribosylformimino-5-aminoimidazole carboxamide ribotide isomerase: K3557_07715, hisA (K3557_11990).
Step 5: N-(5'-Phospho-D-1'-ribulosylformimino)-5-amino-1-(5''-phospho-D-ribosyl)-4-imidazolecarboxamide => D-erythro-1-(Imidazol-4-yl)glycerol 3-phosphate. N-(5'-Phospho-D-1'-ribulosylformimino)-5-amino-1-(5''-phospho-D-ribosyl)-4-imidazolecarboxamide + L-Glutamine <=> D-erythro-1-(Imidazol-4-yl)glycerol 3-phosphate + 1-(5'-Phosphoribosyl)-5-amino-4-imidazolecarboxamide + L-Glutamate (R04558, EC 4.3.2.10). Catalysed by imidazole glycerol-phosphate synthase subunit HisF: hisF (K3557_12010); imidazole glycerol-phosphate synthase subunit HisH: hisH (K3557_11965).
Step 6: D-erythro-1-(Imidazol-4-yl)glycerol 3-phosphate => 3-(Imidazol-4-yl)-2-oxopropyl phosphate. D-erythro-1-(Imidazol-4-yl)glycerol 3-phosphate <=> 3-(Imidazol-4-yl)-2-oxopropyl phosphate + H2O (R03457, EC 4.2.1.19). Catalysed by imidazoleglycerol-phosphate dehydratase: hisB (K3557_11960).
Step 7: 3-(Imidazol-4-yl)-2-oxopropyl phosphate => L-Histidinol phosphate. L-Histidinol phosphate + 2-Oxoglutarate <=> 3-(Imidazol-4-yl)-2-oxopropyl phosphate + L-Glutamate (R03243, EC 2.6.1.9). Catalysed by histidinol-phosphate aminotransferase: hisC (K3557_03855), K3557_04675.
Step 8: L-Histidinol phosphate => L-Histidinol. Reaction R03013. No gene is listed for this step.
Step 9: L-Histidinol => L-Histidinal. Reaction R03012. No gene is listed for this step.
Step 10: L-Histidinal => L-Histidine. Reaction R01163. No gene is listed for this step.

## Reaction sequence 14 (genes listed for only part of it)
Step 1: L-Aspartate => 4-Phospho-L-aspartate. Reaction R00480 (K3557_10425), as in step 1 of reaction sequence 2.
Step 2: 4-Phospho-L-aspartate => L-Aspartate 4-semialdehyde. Reaction R02291 (K3557_20250), as in step 2 of reaction sequence 2.
Step 3: L-Aspartate 4-semialdehyde => L-Homoserine. L-Homoserine + NAD+ <=> L-Aspartate 4-semialdehyde + NADH + H+ (R01773, EC 1.1.1.3). Catalysed by homoserine dehydrogenase: K3557_12495. Alternatively: L-Homoserine + NADP+ <=> L-Aspartate 4-semialdehyde + NADPH + H+ (R01775, EC 1.1.1.3). Catalysed by homoserine dehydrogenase: K3557_12495.
Step 4: L-Homoserine => O-Succinyl-L-homoserine. Succinyl-CoA + L-Homoserine <=> CoA + O-Succinyl-L-homoserine (R01777, EC 2.3.1.46). Catalysed by homoserine O-succinyltransferase/O-acetyltransferase: metA (K3557_09230).
Step 5: O-Succinyl-L-homoserine => L-Cystathionine. Reaction R03260. No gene is listed for this step.
Step 6: From the product of step 3: L-Homoserine => O-Phospho-L-homoserine. Reaction R01771. No gene is listed for this step.
Step 7: O-Phospho-L-homoserine => L-Cystathionine. Reaction R13363. No gene is listed for this step.
Step 8: L-Cystathionine => L-Homocysteine. L-Cystathionine + H2O <=> L-Homocysteine + Ammonia + Pyruvate (R01286, EC 4.4.1.13). Catalysed by cysteine-S-conjugate beta-lyase: K3557_01310; cysteine-S-conjugate beta-lyase: K3557_01670, K3557_17120.
Step 9: L-Homocysteine => L-Methionine. 5-Methyltetrahydrofolate + L-Homocysteine <=> Tetrahydrofolate + L-Methionine (R00946, EC 2.1.1.13). Catalysed by 5-methyltetrahydrofolate--homocysteine methyltransferase: bmt (K3557_07045), K3557_08390.

## Reaction sequence 15
Step 1: Chorismate <=> Prephenate (R01715, EC 5.4.99.5). Catalysed by chorismate mutase: K3557_17280.
Step 2: Prephenate => Phenylpyruvate. Prephenate <=> Phenylpyruvate + H2O + CO2 (R01373, EC 4.2.1.51). Catalysed by prephenate dehydratase: K3557_15075.
Step 3: Phenylpyruvate => L-Phenylalanine. L-Phenylalanine + 2-Oxoglutarate <=> Phenylpyruvate + L-Glutamate (R00694, EC 2.6.1.1, 2.6.1.9). Catalysed by aspartate aminotransferase: K3557_05720; aspartate aminotransferase: K3557_16040; histidinol-phosphate aminotransferase: hisC, K3557_04675.

## Reaction sequence 16 (genes listed for only part of it)
Step 1: Pyruvate => (R)-2-Methylmalate. Reaction R07399. No gene is listed for this step.
Step 2: (R)-2-Methylmalate => 2-Methylmaleate. (R)-2-Methylmalate <=> 2-Methylmaleate + H2O (R03896, EC 4.2.1.35). Catalysed by 3-isopropylmalate/(R)-2-methylmalate dehydratase large subunit: leuC (K3557_16265); 3-isopropylmalate/(R)-2-methylmalate dehydratase small subunit: leuD (K3557_16275).
Step 3: 2-Methylmaleate => D-erythro-3-Methylmalate. 2-Methylmaleate + H2O <=> D-erythro-3-Methylmalate (R03898, EC 4.2.1.35). Catalysed by 3-isopropylmalate/(R)-2-methylmalate dehydratase large subunit: leuC; 3-isopropylmalate/(R)-2-methylmalate dehydratase small subunit: leuD.
Step 4: D-erythro-3-Methylmalate => 2-Oxobutanoate. 2-Oxobutanoate + CO2 + NADH + H+ <=> D-erythro-3-Methylmalate + NAD+ (R00994, EC 1.1.1.85). Catalysed by 3-isopropylmalate dehydrogenase: leuB (K3557_16290).

## Further reactions
  N-Acetyl-L-citrulline => L-Citrulline. N-Acetyl-L-citrulline + H2O <=> Acetate + L-Citrulline (R09107, EC 3.5.1.16). Catalysed by acetylornithine deacetylase: argE.
  L-Threonine => 2-Oxobutanoate. L-Threonine <=> 2-Oxobutanoate + Ammonia (R00996, EC 4.3.1.19). Catalysed by threonine dehydratase: eutB (K3557_02655), K3557_15445, K3557_18025, ilvA (K3557_18890).
  L-Methionine => S-Adenosyl-L-methionine. Orthophosphate + Diphosphate + S-Adenosyl-L-methionine <=> ATP + L-Methionine + H2O (R00177, EC 2.5.1.6). Catalysed by S-adenosylmethionine synthetase: metK (K3557_00745).
  L-Arginine => L-Ornithine + Urea. L-Arginine + H2O <=> L-Ornithine + Urea (R00551, EC 3.5.3.1). Catalysed by arginase: rocF (K3557_08505).
  O-Phospho-L-homoserine => L-Threonine. O-Phospho-L-homoserine + H2O <=> L-Threonine + Orthophosphate (R01466, EC 4.2.3.1). Catalysed by threonine synthase: thrC (K3557_03375).
  D-Fructose 1,6-bisphosphate <=> D-Glyceraldehyde 3-phosphate. D-Fructose 1,6-bisphosphate <=> Glycerone phosphate + D-Glyceraldehyde 3-phosphate (R01068, EC 4.1.2.13). Catalysed by fructose-bisphosphate aldolase, class I: K3557_04700.
  Prephenate => 3-(4-Hydroxyphenyl)pyruvate. Prephenate + NAD+ <=> 3-(4-Hydroxyphenyl)pyruvate + CO2 + NADH + H+ (R01728, EC 1.3.1.12). Catalysed by cyclohexadieny/prephenate dehydrogenase: K3557_03860.
  3-(4-Hydroxyphenyl)pyruvate => L-Tyrosine. L-Tyrosine + 2-Oxoglutarate <=> 3-(4-Hydroxyphenyl)pyruvate + L-Glutamate (R00734, EC 2.6.1.1, 2.6.1.9). Catalysed by aspartate aminotransferase: K3557_05720; aspartate aminotransferase: K3557_16040; histidinol-phosphate aminotransferase: hisC, K3557_04675.
  L-Arogenate => L-Tyrosine. L-Arogenate + NAD+ <=> L-Tyrosine + CO2 + NADH + H+ (R00732, EC 1.3.1.43). Catalysed by cyclohexadieny/prephenate dehydrogenase: K3557_03860.
  L-Arogenate => L-Phenylalanine. L-Arogenate <=> L-Phenylalanine + H2O + CO2 (R00691, EC 4.2.1.51). Catalysed by prephenate dehydratase: K3557_15075.
  D-Ribose 5-phosphate => 5-Phospho-alpha-D-ribose 1-diphosphate. ATP + D-Ribose 5-phosphate <=> AMP + 5-Phospho-alpha-D-ribose 1-diphosphate (R01049, EC 2.7.6.1). Catalysed by ribose-phosphate pyrophosphokinase: K3557_04000.
  N6-(L-1,3-Dicarboxypropyl)-L-lysine => L-Lysine. N6-(L-1,3-Dicarboxypropyl)-L-lysine + NAD+ + H2O <=> L-Lysine + 2-Oxoglutarate + NADH + H+ (R00715, EC 1.5.1.7). Catalysed by saccharopine dehydrogenase (NAD+, L-lysine forming): K3557_17715.
  Pyruvate => Oxaloacetate. ATP + Pyruvate + HCO3- <=> ADP + Orthophosphate + Oxaloacetate (R00344, EC 6.4.1.1). Catalysed by pyruvate carboxylase: K3557_11910.
  3-Methyl-2-oxobutanoic acid => alpha-Isopropylmalate. alpha-Isopropylmalate + CoA <=> Acetyl-CoA + 3-Methyl-2-oxobutanoic acid + H2O (R01213, EC 2.3.3.13). Catalysed by 2-isopropylmalate synthase: K3557_01040, cimA (K3557_08555).
  alpha-Isopropylmalate => (2R,3S)-3-Isopropylmalate. (2R,3S)-3-Isopropylmalate <=> alpha-Isopropylmalate (R10170, EC 4.2.1.33). Catalysed by 3-isopropylmalate/(R)-2-methylmalate dehydratase large subunit: leuC; 3-isopropylmalate/(R)-2-methylmalate dehydratase small subunit: leuD.
  (2R,3S)-3-Isopropylmalate => 4-Methyl-2-oxopentanoate. (2R,3S)-3-Isopropylmalate + NAD+ <=> 4-Methyl-2-oxopentanoate + CO2 + NADH + H+ (R10052, EC 1.1.1.85). Catalysed by 3-isopropylmalate dehydrogenase: leuB.
  L-Aspartate <=> Oxaloacetate. L-Aspartate + 2-Oxoglutarate <=> Oxaloacetate + L-Glutamate (R00355, EC 2.6.1.1). Catalysed by aspartate aminotransferase: K3557_05720; aspartate aminotransferase: K3557_16040.
  L-Glutamate => L-Glutamine. ATP + L-Glutamate + Ammonia <=> ADP + Orthophosphate + L-Glutamine (R00253, EC 6.3.1.2). Catalysed by glutamine synthetase: K3557_02985, K3557_05915, K3557_05925, glnA (K3557_07590), K3557_13885, K3557_13990.
  L-Glutamine => L-Glutamate. 2 L-Glutamate + NADP+ <=> L-Glutamine + 2-Oxoglutarate + NADPH + H+ (R00114, EC 1.4.1.13). Catalysed by glutamate synthase (NADPH) large chain: gltB (K3557_18520); glutamate synthase (NADPH) small chain: K3557_18530.
  L-Threonine <=> Glycine. L-Threonine <=> Glycine + Acetaldehyde (R00751, EC 4.1.2.48). Catalysed by threonine aldolase: K3557_04030, K3557_13450, K3557_13455, K3557_13465, ltaE (K3557_15150).
  Glycine <=> L-Serine. 5,10-Methylenetetrahydrofolate + Glycine + H2O <=> Tetrahydrofolate + L-Serine (R00945, EC 2.1.2.1). Catalysed by glycine hydroxymethyltransferase: K3557_10105.
  L-Serine => Pyruvate. L-Serine <=> Pyruvate + Ammonia (R00220, EC 4.3.1.17, 4.3.1.19). Catalysed by L-serine dehydratase: K3557_04770; threonine dehydratase: eutB, K3557_15445, K3557_18025, ilvA.
  L-Ornithine => L-Proline. L-Ornithine <=> L-Proline + Ammonia (R00671, EC 4.3.1.12). Catalysed by ornithine cyclodeaminase: K3557_08515.
  (S)-1-Pyrroline-5-carboxylate => L-Proline. L-Proline + NAD+ <=> (S)-1-Pyrroline-5-carboxylate + NADH + H+ (R01248, EC 1.5.1.2). Catalysed by pyrroline-5-carboxylate reductase: K3557_00245, proC.
  O-Phospho-L-serine => L-Cysteine. O-Phospho-L-serine + Hydrogen sulfide <=> L-Cysteine + Orthophosphate (R07274, EC 2.5.1.47). Catalysed by cysteine synthase: K3557_00345, K3557_07205, cysK.
  L-Leucine <=> 4-Methyl-2-oxopentanoate. L-Leucine + 2-Oxoglutarate <=> 4-Methyl-2-oxopentanoate + L-Glutamate (R01090, EC 2.6.1.42). Catalysed by branched-chain amino acid aminotransferase: K3557_14055, K3557_18375, K3557_18860.

This pathway is Biosynthesis of amino acids - Leisingera sp. M523.
KEGG pathway leim01230
Class: Pathway map

## Modules complete in this genome
  Valine/isoleucine biosynthesis, pyruvate => valine / 2-oxobutanoate => isoleucine (M00019)
  Serine biosynthesis, glycerate-3P => serine (M00020)
  Cysteine biosynthesis, serine => cysteine (M00021)
  Shikimate pathway, phosphoenolpyruvate + erythrose-4P => chorismate (M00022)
  Tryptophan biosynthesis, chorismate => tryptophan (M00023)
  Ornithine biosynthesis, glutamate => ornithine (M00028)
  Citrate cycle, first carbon oxidation, oxaloacetate => 2-oxoglutarate (M00010)
  Glycolysis, core module involving three-carbon compounds (M00002)
  PRPP biosynthesis, ribose-5P => PRPP (M00005)
  Pentose phosphate pathway, non-oxidative phase, fructose-6P => ribose-5P (M00007)
  Proline biosynthesis, glutamate => proline (M00015)
  Lysine biosynthesis, succinyl-DAP pathway, aspartate => lysine (M00016)
  Isoleucine biosynthesis, threonine => 2-oxobutanoate => isoleucine (M00570)
  Leucine biosynthesis, 2-oxoisovalerate => 2-oxoisocaproate (M00432)
  Arginine biosynthesis, ornithine => arginine (M00844)
